A KEGG organism pathway
Organism: Streptococcus pyogenes MGAS315 (serotype M3) (Prokaryotes > Bacteria > Bacilli > Streptococcus)
Projected from a reference pathway through KEGG orthologs, so not all of it need apply to this organism.

## Interactions and regulation (reference wiring, genes placed by orthology)
SpyM3_0171 [agrC]/SpyM3_0173 [agrC]/SpyM3_1298 [agrC] activates SpyM3_0174 [agrA] by phosphorylation.
SpyM3_0174 [agrA] induces expression of SpyM3_0174 [agrA] and SpyM3_0171 [agrC]/SpyM3_0173 [agrC]/SpyM3_1298 [agrC].
Oxygen activates ciaH.
ciaH activates ciaR by phosphorylation.
SpyM3_0031 [comR] induces expression of comX.1/comX.2.
luxS is linked to R-THMF (relation type not given).
lacD.1/lacD.2 inhibits ropB.
ropB induces expression of speB.

## Genes
luxS (SpyM3_1384): autoinducer-2 production protein [K07173; EC 4.4.1.21]
trpG (SpyM3_1713): putative anthranilate synthase component II [K01658; EC 4.1.3.27]
SpyM3_0171: putative histidine kinase [K07706; EC 2.7.13.3]
SpyM3_0173: putative histidine kinase [K07706; EC 2.7.13.3]
SpyM3_1298: putative two-component response regulator histidine kinase [K07706; EC 2.7.13.3]
SpyM3_0174: putative response regulator [K07707]
slo (SpyM3_0130): streptolysin O [K11031]
ciaH (SpyM3_0873): putative sensor histidine kinase protein [K14982; EC 2.7.13.3]
ciaR (SpyM3_0874): putative DNA-binding response regulator [K14983]
oppA (SpyM3_0215): oligopeptide permease [K15580]
oppB (SpyM3_0216): putative oligopeptide permease [K15581]
oppC (SpyM3_0217): putative oligopeptide permease [K15582]
oppD (SpyM3_0218): putative oligopeptide ABC transporter, ATP-binding protein [K15583]
oppF (SpyM3_0219): putative oligopeptide ABC transporter, ATP-binding protein [K10823]
SpyM3_0031: conserved hypothetical protein [K20342]
comX.1 (SpyM3_0220): putative transcriptional regulator ComX1 [K12296]
comX.2 (SpyM3_1640): putative competence protein ComX1 [K12296]
mutR (SpyM3_0346): putative positive transcriptional regulator [K20373]
SpyM3_0377: putative positive transcriptional regulator [K20374]
dppA (SpyM3_1718): surface lipoprotein DppA [K02035]
dppB (SpyM3_1719): putative dipeptide ABC transporter, permease protein [K02033]
dppC (SpyM3_1720): putative dipeptide ABC transporter, permease protein [K02034]
dppD (SpyM3_1721): putative dipeptide ABC transporter, ATP-binding protein [K02031]
dppE (SpyM3_1722): putative dipeptide ABC transporter, ATP-binding protein [K02032]
ropB (SpyM3_1744): putative transcription regulator [K20375]
speB (SpyM3_1742): pyrogenic exotoxin B [K01364; EC 3.4.22.10]
lacD.1 (SpyM3_1482): putative tagatose 1,6-diphosphate aldolase [K01635; EC 4.1.2.40]
lacD.2 (SpyM3_1656): putative tagatose 1,6-diphosphate aldolase [K01635; EC 4.1.2.40]
SpyM3_0176: conserved hypothetical protein [K03217]
SpyM3_0256: putative SpoIIIJ family protein [K03217]
SpyM3_1757: putative preprotein translocase SecE subunit [K03073]
SpyM3_0351: putative preprotein translocase, SecG subunit [K03075]
secY (SpyM3_0060): putative preprotein translocase [K03076]
SpyM3_1692: putative preprotein translocase [K03210]
secA (SpyM3_1565): putative preprotein translocase binding subunit [K03070; EC 7.4.2.8]
ftsY (SpyM3_0401): putative signal recognition particle-docking protein FtsY [K03110]
ffh (SpyM3_0841): putative signal recognition particle -inhibited division protein [K03106; EC 3.6.5.4]

Name of this pathway: Quorum sensing - Streptococcus pyogenes MGAS315 (serotype M3)
KEGG pathway spg02024
Class: Cellular Processes > Cellular community - prokaryotes

Quorum sensing (QS) is a regulatory system that allows bacteria to share information about cell density and adjust gene expression accordingly. All QS bacteria produce and release chemical signal molecules called autoinducers (AIs) that increase in concentration as a function of cell density. The most commonly studied AIs belong to one of the following three categories: acylated homoserine lactones, also referred to as AI-1, used by Gram-negative bacteria; peptide signals, used by Gram-positive bacteria; and AI-2, used by both Gram-negative and Gram-positive bacteria. QS can be divided into at least 4 steps: production of AIs by the bacterial cell; release of AIs, either actively or passively, into the surrounding environment; recognition of AIs by specific receptors; and leading to changes in gene regulation once they exceed a threshold concentration. The processes controlled by QS include virulence, competence, conjugation, antibiotic production, motility, sporulation, and biofilm formation.
